AGORA2 Escherichia coli UMNK88: Bile acid metabolism
Organism: Escherichia coli UMNK88
5 reactions.

1. chenodeoxycholoyltaurine amidohydrolase (DCHOLTRNAH)
   H2O + taurochenodeoxycholate <-> chenodeoxycholate + H+ + Taurine  (cytosol)

2. Taurocholate amidohydrolase (TCHOLH)
   H2O + taurocholate <-> Cholate + H+ + Taurine  (cytosol)

3. Glycochenodeoxycholate hydrolysis by bile salt hydrolase (EC 3.5.1.24), periplasmatic (GCDCHOLBHSepp)
   glycochenodeoxycholate + H2O -> chenodeoxycholate + Glycine + H+  (periplasm)

4. Taurochenodeoxycholate hydrolysis by bile salt hydrolase (EC 3.5.1.24, EC 3.5.1.74), periplasmatic (TCDCHOLBHSepp)
   H2O + taurochenodeoxycholate -> chenodeoxycholate + H+ + Taurine  (periplasm)

5. Taurocholate hydrolysis by bile salt hydrolase (EC 3.5.1.24), periplasmatic (TCHOLBHSepp)
   H2O + taurocholate -> Cholate + H+ + Taurine  (periplasm)